Organism: Rattus norvegicus
Category: Metabolic

Description
A triglyceride (TG, triacylglycerol, TAG, or triacylglyceride) is an ester derived from glycerol and three fatty acids. Triglycerides are the main constituents of body fat in humans and other animals, as well as vegetable fat. They are also present in the blood to enable the bidirectional transference of adipose fat and blood glucose from the liver, and are a major component of human skin oils (Wikipedia). De novo biosynthesis of triglycerides is also known as the phosphatidic acid pathway, and it is mainly associated with the liver and adipose tissue. All membrane-localized enzymes are coloured dark green in the image. First, dihydroxyacetone phosphate (or glycerone phosphate) from glycolysis is used by the cytosolic enzyme glycerol-3-phosphate dehydrogenase [NAD(+)] to synthesize sn-glycerol 3-phosphate. Second, the mitochondrial outer membrane enzyme glycerol-3-phosphate acyltransferase esterifies an acyl-group to the sn-1 position of sn-glycerol 3-phosphate to form 1-acyl-sn-glycerol 3-phosphate (lysophosphatidic acid or LPA). The next three steps are localized to the endoplasmic reticulum membrane. The enzyme 1-acyl-sn-glycerol-3-phosphate acyltransferase converts LPA into phosphatidic acid (1,2-diacyl-sn-glycerol 3-phosphate) by esterifying an acyl-group to the sn-2 position of the glycerol backbone. Next, magnesium-dependent phosphatidate phosphatase catalyzes the conversion of phosphatidic acid into diacylglycerol. Last, the enzyme diacylglycerol O-acyltransferase synthesizes triacylglycerol from diacylglycerol and a fatty acyl-CoA.

Reactions
1. NADH + Dihydroxyacetone phosphate + Hydrogen Ion => NAD + Glycerol 3-phosphate; enzyme: Glycerol-3-phosphate dehydrogenase [NAD(+)], cytoplasmic (Gpd1l)
2. Myristoleoyl-CoA + Glycerol 3-phosphate => Coenzyme A + LPA(14:1(9Z)/0:0); enzyme: Glycerol-3-phosphate acyltransferase 2, mitochondrial (Gpat2)
3. Transport: LPA(14:1(9Z)/0:0) [Mitochondrial Outer Membrane] => LPA(14:1(9Z)/0:0) [Endoplasmic Reticulum Membrane]
4. LPA(14:1(9Z)/0:0) + Palmitoleyl-CoA => Coenzyme A + PA(14:1(9Z)/16:1(9Z)); enzyme: 1-acylglycerol-3-phosphate O-acyltransferase 1
5. PA(14:1(9Z)/16:1(9Z)) + Water => Phosphate + DG(14:1(9Z)/16:1(9Z)/0:0); enzyme: Lipin 2
6. Arachidonyl-CoA + DG(14:1(9Z)/16:1(9Z)/0:0) => Coenzyme A + TG(14:1(9Z)/16:1(9Z)/20:4(5Z,8Z,11Z,14Z)); enzyme: Diacylglycerol O-acyltransferase (Dgat1)

Linked pathways
Glycolysis via Dihydroxyacetone phosphate

Proteins
Glycerol-3-phosphate dehydrogenase [NAD(+)] (Gpd1l, D3ZAP9); Glycerol-3-phosphate acyltransferase 2, mitochondrial (Gpat2, D3ZI76); 1-acylglycerol-3-phosphate O-acyltransferase 1; Lipin 2; Diacylglycerol O-acyltransferase 1 (Dgat1, Q9ERM3)

Metabolites
Arachidonyl-CoA; Coenzyme A; DG(14:1(9Z)/16:1(9Z)/0:0); Dihydroxyacetone phosphate; Glycerol 3-phosphate; Hydrogen Ion; LPA(14:1(9Z)/0:0); Myristoleoyl-CoA; NAD; NADH; PA(14:1(9Z)/16:1(9Z)); Palmitoleyl-CoA; Phosphate; TG(14:1(9Z)/16:1(9Z)/20:4(5Z,8Z,11Z,14Z)); Water

Pathway: De Novo Triacylglycerol Biosynthesis TG(14:1(9Z)/16:1(9Z)/20:4(5Z,8Z,11Z,14Z)) (SMP0088444, PW089463)